# Metabolic pathways - Enterocloster bolteae (part 5 of 6)
KEGG pathway cbol01100
Organism: Enterocloster bolteae (Prokaryotes > Bacteria > Clostridia > Enterocloster)
The steps and any description are KEGG's general ones. This genome's genes are matched to them by orthology.

Further reactions
  Guanine <=> GMP. GMP + Diphosphate <=> Guanine + 5-Phospho-alpha-D-ribose 1-diphosphate (R01229, EC 2.4.2.22, 2.4.2.8). Catalysed by hypoxanthine phosphoribosyltransferase: hpt (CGC65_01460); xanthine phosphoribosyltransferase: CGC65_27280.
  Xanthine <=> Xanthosine 5'-phosphate. Xanthosine 5'-phosphate + Diphosphate <=> Xanthine + 5-Phospho-alpha-D-ribose 1-diphosphate (R02142, EC 2.4.2.22, 2.4.2.8). Catalysed by hypoxanthine phosphoribosyltransferase: hpt; xanthine phosphoribosyltransferase: CGC65_27280.
  Xanthosine 5'-phosphate <=> Xanthosine. Xanthosine 5'-phosphate + H2O <=> Xanthosine + Orthophosphate (R02719, EC 3.1.3.5). Catalysed by 5'-nucleotidase / UDP-sugar diphosphatase: CGC65_30535.
  Xanthosine <=> Xanthine. Xanthosine + Orthophosphate <=> Xanthine + alpha-D-Ribose 1-phosphate (R02297, EC 2.4.2.1). Catalysed by purine-nucleoside phosphorylase: CGC65_28495; purine-nucleoside phosphorylase: deoD.
  dGTP <=> dGMP. dGTP + H2O <=> dGMP + Diphosphate (R01855, EC 3.6.1.-). Catalysed by XTP/dITP diphosphohydrolase: rdgB (CGC65_04900).
  dGTP <=> Deoxyguanosine. dGTP + H2O <=> Deoxyguanosine + Triphosphate (R01856, EC 3.1.5.1). Catalysed by dGTPase: CGC65_02935, CGC65_17660.
  Deoxyguanosine <=> dGMP. dGMP + H2O <=> Deoxyguanosine + Orthophosphate (R01968, EC 3.1.3.5). Catalysed by 5'-nucleotidase / UDP-sugar diphosphatase: CGC65_30535.
  Deoxyguanosine <=> Guanine. Deoxyguanosine + Orthophosphate <=> Guanine + 2-Deoxy-D-ribose 1-phosphate (R01969, EC 2.4.2.1). Catalysed by purine-nucleoside phosphorylase: CGC65_28495; purine-nucleoside phosphorylase: deoD.
  GTP <=> dGTP. GTP + Formate <=> dGTP + CO2 + H2O (R11633, EC 1.1.98.6). Catalysed by ribonucleoside-triphosphate reductase (formate): CGC65_06835, CGC65_08250, CGC65_15090.
  Dihydrofolate <=> Folate. Dihydrofolate + NAD+ <=> Folate + NADH + H+ (R02235, EC 1.5.1.3). Catalysed by dihydrofolate reductase: CGC65_08340, CGC65_08345.
  Folate <=> Tetrahydrofolate. Tetrahydrofolate + 2 NAD+ <=> Folate + 2 NADH + 2 H+ (R00937, EC 1.5.1.3). Catalysed by dihydrofolate reductase: CGC65_08340, CGC65_08345.
  Folinic acid <=> 5,10-Methenyltetrahydrofolate. ATP + Folinic acid + H+ <=> ADP + Orthophosphate + 5,10-Methenyltetrahydrofolate (R02301, EC 6.3.3.2). Catalysed by 5-formyltetrahydrofolate cyclo-ligase: CGC65_27480.
  Tetrahydrofolate <=> 10-Formyltetrahydrofolate. L-Methionyl-tRNA + 10-Formyltetrahydrofolate <=> Tetrahydrofolate + N-Formylmethionyl-tRNA (R03940, EC 2.1.2.9). Catalysed by methionyl-tRNA formyltransferase: CGC65_16775, CGC65_22895.
  Tetrahydrofolate <=> 5,10-Methenyltetrahydrofolate. 5'-Phosphoribosylglycinamide + 5,10-Methenyltetrahydrofolate + H2O <=> 5'-Phosphoribosyl-N-formylglycinamide + Tetrahydrofolate (R04326, EC 2.1.2.2). Catalysed by phosphoribosylglycinamide formyltransferase 1: CGC65_19320.
  Folate <=> Tetrahydrofolate. Tetrahydrofolate + 2 NADP+ <=> Folate + 2 NADPH + 2 H+ (R00940, EC 1.5.1.3). Catalysed by dihydrofolate reductase: CGC65_08340, CGC65_08345.
  Dihydrofolate <=> Folate. Dihydrofolate + NADP+ <=> Folate + NADPH + H+ (R02236, EC 1.5.1.3). Catalysed by dihydrofolate reductase: CGC65_08340, CGC65_08345.
  L-Methionine <=> Methanethiol. O-Acetyl-L-homoserine + Methanethiol <=> L-Methionine + Acetate (R00651, EC 2.5.1.49). Catalysed by O-acetylhomoserine (thiol)-lyase: CGC65_16925, CGC65_30350.
  Thiosulfate <=> Sulfite. Thiosulfate + Cyanide ion <=> Sulfite + Thiocyanate (R01931, EC 2.8.1.1). Catalysed by thiosulfate sulfurtransferase: CGC65_03645.
  Adenosine <=> Adenine. Adenosine + Orthophosphate <=> Adenine + alpha-D-Ribose 1-phosphate (R01561, EC 2.4.2.1). Catalysed by purine-nucleoside phosphorylase: CGC65_28495; purine-nucleoside phosphorylase: deoD; purine-nucleoside/S-methyl-5'-thioadenosine phosphorylase / adenosine deaminase: CGC65_13940.
  AMP <=> Adenine. AMP + Diphosphate <=> Adenine + 5-Phospho-alpha-D-ribose 1-diphosphate (R00190, EC 2.4.2.7). Catalysed by adenine phosphoribosyltransferase: CGC65_28935.
  ATP <=> 3',5'-Cyclic AMP. ATP <=> 3',5'-Cyclic AMP + Diphosphate (R00089, EC 4.6.1.1). Catalysed by adenylate cyclase: CGC65_15905.
  dATP <=> dADP. dATP + Pyruvate <=> dADP + Phosphoenolpyruvate (R01138, EC 2.7.1.40). Catalysed by pyruvate kinase: pyk.
  dADP <=> dAMP. ATP + dAMP <=> ADP + dADP (R01547, EC 2.7.4.3). Catalysed by adenylate kinase: CGC65_26005.
  dAMP <=> Deoxyadenosine. dAMP + H2O <=> Deoxyadenosine + Orthophosphate (R02088, EC 3.1.3.5). Catalysed by 5'-nucleotidase / UDP-sugar diphosphatase: CGC65_30535.
  Deoxyadenosine <=> Adenine. Deoxyadenosine + Orthophosphate <=> Adenine + 2-Deoxy-D-ribose 1-phosphate (R02557, EC 2.4.2.1). Catalysed by purine-nucleoside phosphorylase: CGC65_28495; purine-nucleoside phosphorylase: deoD.
  ATP <=> dATP. ATP + Formate <=> dATP + CO2 + H2O (R11634, EC 1.1.98.6). Catalysed by ribonucleoside-triphosphate reductase (formate): CGC65_06835, CGC65_08250, CGC65_15090.
  Sulfite <=> Hydrogen sulfide. Sulfite + 3 NADH + 3 H+ <=> Hydrogen sulfide + 3 NAD+ + 3 H2O (R10146). Catalysed by anaerobic sulfite reductase subunit C: asrC; anaerobic sulfite reductase subunit A: CGC65_12245; anaerobic sulfite reductase subunit B: CGC65_12250.
  Cob(I)yrinate a,c diamide <=> Adenosyl cobyrinate a,c diamide. Cob(I)yrinate a,c diamide + ATP <=> Adenosyl cobyrinate a,c diamide + Triphosphate (R05220, EC 2.5.1.17). Catalysed by cob(I)alamin adenosyltransferase: CGC65_11025, CGC65_13310.
  1-(5'-Phosphoribosyl)-5-amino-4-imidazolecarboxamide <=> 5-Amino-4-imidazolecarboxyamide. 1-(5'-Phosphoribosyl)-5-amino-4-imidazolecarboxamide + Diphosphate <=> 5-Amino-4-imidazolecarboxyamide + 5-Phospho-alpha-D-ribose 1-diphosphate (R04378, EC 2.4.2.7). Catalysed by adenine phosphoribosyltransferase: CGC65_28935.
  Hypoxanthine <=> Adenine. Adenine + H2O <=> Hypoxanthine + Ammonia (R01244, EC 3.5.4.2). Catalysed by adenine deaminase: ade (CGC65_05380), CGC65_12970, CGC65_19840, ade (CGC65_26215).
  Hypoxanthine <=> Deoxyinosine. Deoxyinosine + Orthophosphate <=> Hypoxanthine + 2-Deoxy-D-ribose 1-phosphate (R02748, EC 2.4.2.1). Catalysed by purine-nucleoside phosphorylase: CGC65_28495; purine-nucleoside phosphorylase: deoD.
  IMP <=> Hypoxanthine. IMP + Diphosphate <=> Hypoxanthine + 5-Phospho-alpha-D-ribose 1-diphosphate (R01132, EC 2.4.2.8). Catalysed by hypoxanthine phosphoribosyltransferase: hpt.
  Dimethylallyl diphosphate <=> tRNA containing 6-isopentenyladenosine. Dimethylallyl diphosphate + tRNA adenine <=> Diphosphate + tRNA containing 6-isopentenyladenosine (R01122, EC 2.5.1.75). Catalysed by tRNA dimethylallyltransferase: CGC65_15325.
  2-Oxobutanoate <=> Propanoyl-CoA. 2 Oxidized ferredoxin + 2-Oxobutanoate + CoA <=> 2 Reduced ferredoxin + Propanoyl-CoA + CO2 + 2 H+ (R01199, EC 1.2.7.1). Catalysed by pyruvate ferredoxin oxidoreductase alpha subunit: porA; pyruvate ferredoxin oxidoreductase beta subunit: CGC65_18955; pyruvate ferredoxin oxidoreductase delta subunit: CGC65_18965; pyruvate ferredoxin oxidoreductase gamma subunit: CGC65_18970.
  2-Oxobutanoate <=> Propanoyl-CoA. 2-Oxobutanoate + CoA <=> Propanoyl-CoA + Formate (R06987, EC 2.3.1.54). Catalysed by formate C-acetyltransferase: pflB.
  alpha-D-Glucose <=> D-Fructose (R00878, EC 5.3.1.5). Catalysed by xylose isomerase: CGC65_19065, CGC65_29015.
  D-Fructose <=> D-Fructose 6-phosphate. ATP + D-Fructose <=> ADP + D-Fructose 6-phosphate (R00760, EC 2.7.1.4). Catalysed by fructokinase: CGC65_09765, CGC65_14115.
  D-Fructose 1-phosphate <=> Glycerone phosphate. D-Fructose 1-phosphate <=> Glycerone phosphate + D-Glyceraldehyde (R02568, EC 4.1.2.13). Catalysed by fructose-bisphosphate aldolase, class I: CGC65_12300; fructose-bisphosphate aldolase, class II: CGC65_02430, CGC65_02460, CGC65_02465, CGC65_02975, CGC65_15750, CGC65_19045, CGC65_20175, CGC65_21420, CGC65_25560, fba, CGC65_28215.
  D-Fructose 1-phosphate <=> D-Fructose 1,6-bisphosphate. ATP + D-Fructose 1-phosphate <=> ADP + D-Fructose 1,6-bisphosphate (R13203, EC 2.7.1.56). Catalysed by 1-phosphofructokinase: pfkB (CGC65_07025).
  D-Mannose <=> D-Mannose 6-phosphate. Protein N(pi)-phospho-L-histidine + D-Mannose <=> Protein histidine + D-Mannose 6-phosphate (R02630, EC 2.7.1.191). Catalysed by mannose PTS system EIIA component: CGC65_04930; mannose PTS system EIID component: CGC65_04940.
  D-Fructose <=> D-Fructose 1-phosphate. Protein N(pi)-phospho-L-histidine + D-Fructose <=> Protein histidine + D-Fructose 1-phosphate (R03232, EC 2.7.1.202). Catalysed by fructose PTS system EIIA component: CGC65_02445, CGC65_10635; fructose PTS system EIIB component: CGC65_02450; fructose PTS system EIIBC or EIIC component: CGC65_02455, CGC65_07030.
  alpha-D-Glucose <=> beta-D-Glucose (R01602, EC 5.1.3.3). Catalysed by aldose 1-epimerase: CGC65_15815.
  beta-D-Glucose <=> beta-D-Glucose 6-phosphate. ATP + beta-D-Glucose <=> ADP + beta-D-Glucose 6-phosphate (R01600, EC 2.7.1.2). Catalysed by glucokinase: CGC65_14110, CGC65_23560, CGC65_27905.
  alpha-D-Glucose <=> Dextrin. Dextrin + H2O <=> D-Glucose + Dextrin (R01791, EC 3.2.1.10). Catalysed by oligo-1,6-glucosidase: CGC65_00635.
  CTP <=> CMP. CTP + H2O <=> CMP + Diphosphate (R00515, EC 3.6.1.-). Catalysed by nucleoside triphosphate pyrophosphatase: maf (CGC65_20835).
  CMP <=> Cytidine. CMP + H2O <=> Cytidine + Orthophosphate (R00511, EC 3.1.3.5). Catalysed by 5'-nucleotidase / UDP-sugar diphosphatase: CGC65_30535.
  Cytidine <=> Uridine. Cytidine + H2O <=> Uridine + Ammonia (R01878, EC 3.5.4.5). Catalysed by cytidine deaminase: cdd (CGC65_17785).
  Uracil <=> Pseudouridine 5'-phosphate. Uracil + D-Ribose 5-phosphate <=> Pseudouridine 5'-phosphate + H2O (R01055, EC 4.2.1.70). Catalysed by pseudouridylate synthase: CGC65_07790.
  Cytidine <=> Cytosine. Cytidine + Orthophosphate <=> Cytosine + alpha-D-Ribose 1-phosphate (R02296, EC 2.4.2.2). Catalysed by pyrimidine-nucleoside phosphorylase: CGC65_17780.
  CMP <=> Cytidine. ATP + Cytidine <=> ADP + CMP (R00513, EC 2.7.1.48). Catalysed by uridine kinase: CGC65_17635.
  CMP <=> Cytidine. UTP + Cytidine <=> UDP + CMP (R00516). Catalysed by uridine kinase: CGC65_17635.
  CMP <=> Cytidine. GTP + Cytidine <=> GDP + CMP (R00517, EC 2.7.1.48). Catalysed by uridine kinase: CGC65_17635.
  CMP <=> Cytidine. dATP + Cytidine <=> dADP + CMP (R01548). Catalysed by uridine kinase: CGC65_17635.
  CMP <=> Cytidine. dGTP + Cytidine <=> dGDP + CMP (R02091). Catalysed by uridine kinase: CGC65_17635.
  CMP <=> Cytidine. dCTP + Cytidine <=> dCDP + CMP (R02371). Catalysed by uridine kinase: CGC65_17635.
  CMP <=> Cytidine. dUTP + Cytidine <=> dUDP + CMP (R02372). Catalysed by uridine kinase: CGC65_17635.
  CDP <=> CMP. ATP + CMP <=> ADP + CDP (R00512, EC 2.7.4.25). Catalysed by CMP/dCMP kinase: CGC65_08495, CGC65_12790.
  dCTP <=> dUTP. dCTP + H2O <=> dUTP + Ammonia (R02325, EC 3.5.4.13). Catalysed by dCTP deaminase: dcd (CGC65_24935).
  dUMP <=> dCMP. dCMP + H2O <=> dUMP + Ammonia (R01663, EC 3.5.4.12). Catalysed by dCMP deaminase: CGC65_27075.
  dUTP <=> UTP. UTP + Formate <=> dUTP + CO2 + H2O (R11635, EC 1.1.98.6). Catalysed by ribonucleoside-triphosphate reductase (formate): CGC65_06835, CGC65_08250, CGC65_15090.
  CTP <=> dCTP. CTP + Formate <=> dCTP + CO2 + H2O (R11636, EC 1.1.98.6). Catalysed by ribonucleoside-triphosphate reductase (formate): CGC65_06835, CGC65_08250, CGC65_15090.
  L-Lysine <=> (3S)-3,6-Diaminohexanoate (R00461, EC 5.4.3.2). Catalysed by lysine 2,3-aminomutase: CGC65_21445.
  (S)-5-Amino-3-oxohexanoic acid <=> L-3-Aminobutyryl-CoA. (S)-5-Amino-3-oxohexanoic acid + Acetyl-CoA <=> L-3-Aminobutyryl-CoA + Acetoacetate (R10564, EC 2.3.1.247). Catalysed by 3-keto-5-aminohexanoate cleavage enzyme: CGC65_03065.
  Glutaconyl-1-CoA <=> Crotonoyl-CoA. Glutaconyl-1-CoA <=> Crotonoyl-CoA + CO2 (R03028, EC 1.3.8.6, 7.2.4.5). Catalysed by carboxybiotin decarboxylase: CGC65_04080, CGC65_11640.
  D-Lysine <=> 6-Amino-2-oxohexanoate. D-Lysine + 2-Oxo acid <=> 6-Amino-2-oxohexanoate + D-Amino acid (R02851, EC 2.6.1.21). Catalysed by D-alanine transaminase: CGC65_21990.
  L-Serine <=> D-Serine (R00589, EC 5.1.1.10). Catalysed by amino-acid racemase: CGC65_17295.
  D-Serine <=> Pyruvate. D-Serine <=> Pyruvate + Ammonia (R00221, EC 4.3.1.18). Catalysed by D-serine dehydratase: CGC65_19140.
  L-Serine <=> Dehydroalanine. L-Serine <=> Dehydroalanine + H2O (R00590, EC 4.3.1.17). Catalysed by L-serine dehydratase: sdaAB, sdaAA.
  L-Serine <=> 5,10-Methylenetetrahydromethanopterin. L-Serine + 5,6,7,8-Tetrahydromethanopterin <=> 5,10-Methylenetetrahydromethanopterin + Glycine + H2O (R09099, EC 2.1.2.1). Catalysed by glycine hydroxymethyltransferase: glyA.
  Chitin <=> N-Acetyl-D-glucosamine. Chitin + H2O <=> N-Acetyl-D-glucosamine + Chitin (R01206, EC 3.2.1.14). Catalysed by chitinase: CGC65_22140.
  Chitin <=> Chitobiose. Chitin + H2O <=> Chitobiose + Chitin (R02334, EC 3.2.1.14). Catalysed by chitinase: CGC65_22140.
  Chitobiose <=> N-Acetyl-D-glucosamine. Chitobiose + H2O <=> 2 N-Acetyl-D-glucosamine (R00022, EC 3.2.1.52). Catalysed by beta-N-acetylhexosaminidase: CGC65_05365.
  Uroporphyrinogen I <=> Coproporphyrinogen I. Uroporphyrinogen I <=> Coproporphyrinogen I + 4 CO2 (R04972, EC 4.1.1.37). Catalysed by uroporphyrinogen decarboxylase: CGC65_20510, CGC65_22105, CGC65_28905.
  Hydroxyproline <=> L-1-Pyrroline-3-hydroxy-5-carboxylate. Hydroxyproline + NAD+ <=> L-1-Pyrroline-3-hydroxy-5-carboxylate + NADH + H+ (R03291, EC 1.5.1.2). Catalysed by pyrroline-5-carboxylate reductase: CGC65_05410, proC.
  Hydroxyproline <=> L-1-Pyrroline-3-hydroxy-5-carboxylate. Hydroxyproline + NADP+ <=> L-1-Pyrroline-3-hydroxy-5-carboxylate + NADPH + H+ (R03293, EC 1.5.1.2). Catalysed by pyrroline-5-carboxylate reductase: CGC65_05410, proC.
  alpha-D-Ribose 1-phosphate <=> D-Ribose 5-phosphate (R01057, EC 5.4.2.2, 5.4.2.7). Catalysed by phosphoglucomutase: CGC65_26485, CGC65_26975; phosphopentomutase: CGC65_06580.
  UMP <=> UTP. UTP + H2O <=> UMP + Diphosphate (R00662, EC 3.6.1.-). Catalysed by nucleoside triphosphate pyrophosphatase: maf.
  UMP <=> Uridine. UMP + H2O <=> Uridine + Orthophosphate (R00963, EC 3.1.3.5). Catalysed by 5'-nucleotidase / UDP-sugar diphosphatase: CGC65_30535.
  UMP <=> Uracil. UMP + Diphosphate <=> Uracil + 5-Phospho-alpha-D-ribose 1-diphosphate (R00966, EC 2.4.2.9). Catalysed by uracil phosphoribosyltransferase: CGC65_15795.
  UMP <=> Uridine. UTP + Uridine <=> UDP + UMP (R00967). Catalysed by uridine kinase: CGC65_17635.
  UMP <=> Uridine. GTP + Uridine <=> GDP + UMP (R00968, EC 2.7.1.48). Catalysed by uridine kinase: CGC65_17635.
  UMP <=> Uridine. ITP + Uridine <=> IDP + UMP (R00970). Catalysed by uridine kinase: CGC65_17635.
  UMP <=> Uridine. dGTP + Uridine <=> dGDP + UMP (R01880). Catalysed by uridine kinase: CGC65_17635.
  UMP <=> Uridine. dTTP + Uridine <=> dTDP + UMP (R02097). Catalysed by uridine kinase: CGC65_17635.
  UMP <=> Uridine. dCTP + Uridine <=> dCDP + UMP (R02327). Catalysed by uridine kinase: CGC65_17635.
  UMP <=> Uridine. dUTP + Uridine <=> dUDP + UMP (R02332). Catalysed by uridine kinase: CGC65_17635.
  Thiamin diphosphate <=> Thiamin monophosphate. Thiamin diphosphate + H2O <=> Thiamin monophosphate + Orthophosphate (R00615, EC 3.6.1.-). Catalysed by ribosome biogenesis GTPase / thiamine phosphate phosphatase: rsgA.
  Thiamin diphosphate <=> Thiamin triphosphate. Thiamin diphosphate + ADP <=> Thiamin triphosphate + AMP (R11319, EC 2.7.4.3). Catalysed by adenylate kinase: CGC65_26005.
  Inositol 1-phosphate <=> myo-Inositol. Inositol 1-phosphate + H2O <=> myo-Inositol + Orthophosphate (R01185, EC 3.1.3.25). Catalysed by myo-inositol-1(or 4)-monophosphatase: CGC65_18265.
  5-Deoxy-D-glucuronate <=> 2-Deoxy-5-keto-D-gluconic acid (R08503, EC 5.3.1.30). Catalysed by 5-deoxy-glucuronate isomerase: CGC65_29150.
  meso-2,6-Diaminoheptanedioate <=> UDP-N-acetylmuramoyl-L-alanyl-gamma-D-glutamyl-meso-2,6-diaminopimelate. ATP + UDP-N-acetylmuramoyl-L-alanyl-D-glutamate + meso-2,6-Diaminoheptanedioate <=> ADP + Orthophosphate + UDP-N-acetylmuramoyl-L-alanyl-gamma-D-glutamyl-meso-2,6-diaminopimelate (R02788, EC 6.3.2.13). Catalysed by UDP-N-acetylmuramoyl-L-alanyl-D-glutamate--2,6-diaminopimelate ligase: CGC65_16820.
  UDP-N-acetylmuramoyl-L-alanyl-gamma-D-glutamyl-meso-2,6-diaminopimelate <=> UDP-N-acetylmuramoyl-L-alanyl-D-glutamyl-6-carboxy-L-lysyl-D-alanyl-D-alanine. ATP + UDP-N-acetylmuramoyl-L-alanyl-gamma-D-glutamyl-meso-2,6-diaminopimelate + D-Alanyl-D-alanine <=> ADP + Orthophosphate + UDP-N-acetylmuramoyl-L-alanyl-D-glutamyl-6-carboxy-L-lysyl-D-alanyl-D-alanine (R04617, EC 6.3.2.10). Catalysed by UDP-N-acetylmuramoyl-tripeptide--D-alanyl-D-alanine ligase: CGC65_16815.
  UDP-N-acetylmuramoyl-L-alanyl-D-glutamyl-6-carboxy-L-lysyl-D-alanyl-D-alanine <=> Undecaprenyl-diphospho-N-acetylmuramoyl-L-alanyl-D-glutamyl-meso-2,6-diaminopimeloyl-D-alanyl-D-alanine. UDP-N-acetylmuramoyl-L-alanyl-D-glutamyl-6-carboxy-L-lysyl-D-alanyl-D-alanine + di-trans,poly-cis-Undecaprenyl phosphate <=> UMP + Undecaprenyl-diphospho-N-acetylmuramoyl-L-alanyl-D-glutamyl-meso-2,6-diaminopimeloyl-D-alanyl-D-alanine (R05630, EC 2.7.8.13). Catalysed by phospho-N-acetylmuramoyl-pentapeptide-transferase: CGC65_11720.
  Undecaprenyl-diphospho-N-acetylmuramoyl-L-alanyl-D-glutamyl-meso-2,6-diaminopimeloyl-D-alanyl-D-alanine <=> Undecaprenyl-diphospho-N-acetylmuramoyl-(N-acetylglucosamine)-L-alanyl-D-glutamyl-meso-2,6-diaminopimeloyl-D-alanyl-D-alanine. Undecaprenyl-diphospho-N-acetylmuramoyl-L-alanyl-D-glutamyl-meso-2,6-diaminopimeloyl-D-alanyl-D-alanine + UDP-N-acetyl-alpha-D-glucosamine <=> Undecaprenyl-diphospho-N-acetylmuramoyl-(N-acetylglucosamine)-L-alanyl-D-glutamyl-meso-2,6-diaminopimeloyl-D-alanyl-D-alanine + UDP (R05032, EC 2.4.1.227). Catalysed by UDP-N-acetylglucosamine--N-acetylmuramyl-(pentapeptide) pyrophosphoryl-undecaprenol N-acetylglucosamine transferase: CGC65_01650.
  Sucrose <=> D-Glucose + D-Fructose. Sucrose + H2O <=> D-Fructose + D-Glucose (R00801, EC 3.2.1.10, 3.2.1.20, 3.2.1.26). Catalysed by oligo-1,6-glucosidase: CGC65_00635; alpha-glucosidase: CGC65_01470, CGC65_29320; beta-fructofuranosidase: CGC65_05560, CGC65_17270.
  Sucrose <=> D-Fructose. Sucrose + Amylose <=> D-Fructose + Amylose (R01823, EC 2.4.1.4). Catalysed by amylosucrase: CGC65_19740.
  alpha,alpha'-Trehalose 6-phosphate <=> D-Glucose. H2O + alpha,alpha'-Trehalose 6-phosphate <=> D-Glucose + D-Glucose 6-phosphate (R00837, EC 3.2.1.93). Catalysed by trehalose-6-phosphate hydrolase: treC (CGC65_03475).
  Cellobiose <=> D-Glucose. Cellobiose + H2O <=> 2 D-Glucose (R00306, EC 3.2.1.21). Catalysed by beta-glucosidase: CGC65_05820; beta-glucosidase: CGC65_26170.
  Cellodextrin <=> Cellobiose. Cellodextrin + (n-2) H2O <=> (n-2) D-Glucose + Cellobiose (R02887, EC 3.2.1.21). Catalysed by beta-glucosidase: CGC65_05820; beta-glucosidase: CGC65_26170.
  beta-D-Glucoside <=> D-Glucose. beta-D-Glucoside + H2O <=> D-Glucose + ROH (R03527, EC 3.2.1.21). Catalysed by beta-glucosidase: CGC65_05820; beta-glucosidase: CGC65_26170.
  D-Glucuronolactone <=> D-Glucarate. D-Glucuronolactone + NAD+ + 2 H2O <=> D-Glucarate + NADH + H+ (R02957, EC 1.2.1.3). Catalysed by aldehyde dehydrogenase (NAD+): CGC65_02880.
  3-Dehydro-L-gulonate <=> (4R,5S)-4,5,6-Trihydroxy-2,3-dioxohexanoate. 3-Dehydro-L-gulonate + NAD+ <=> (4R,5S)-4,5,6-Trihydroxy-2,3-dioxohexanoate + NADH + H+ (R02637, EC 1.1.1.130). Catalysed by 3-dehydro-L-gulonate 2-dehydrogenase: CGC65_17835, CGC65_28090.
  3-Dehydro-L-gulonate <=> (4R,5S)-4,5,6-Trihydroxy-2,3-dioxohexanoate. 3-Dehydro-L-gulonate + NADP+ <=> (4R,5S)-4,5,6-Trihydroxy-2,3-dioxohexanoate + NADPH + H+ (R02639, EC 1.1.1.130). Catalysed by 3-dehydro-L-gulonate 2-dehydrogenase: CGC65_17835, CGC65_28090.
  3-Dehydro-L-gulonate <=> 3-Dehydro-L-gulonate 6-phosphate. 3-Dehydro-L-gulonate + ATP <=> 3-Dehydro-L-gulonate 6-phosphate + ADP (R07127, EC 2.7.1.53). Catalysed by L-xylulokinase: CGC65_03730.
  L-Xylulose <=> L-Xylulose 5-phosphate. ATP + L-Xylulose <=> ADP + L-Xylulose 5-phosphate (R01901, EC 2.7.1.53). Catalysed by L-xylulokinase: CGC65_03730.
  L-Xylulose <=> L-Xylulose 1-phosphate. ATP + L-Xylulose <=> ADP + L-Xylulose 1-phosphate (R01902, EC 2.7.1.5). Catalysed by rhamnulokinase: CGC65_09375, rhaB (CGC65_18355), CGC65_19635, CGC65_28000, CGC65_28235.
  L-Xylulose 1-phosphate <=> Glycolaldehyde. L-Xylulose 1-phosphate <=> Glycerone phosphate + Glycolaldehyde (R01785, EC 4.1.2.19). Catalysed by rhamnulose-1-phosphate aldolase: CGC65_18340.
  L-Arabinose <=> L-Ribulose (R01761, EC 5.3.1.4). Catalysed by L-arabinose isomerase: CGC65_20030.
  Indole-3-acetaldehyde <=> Indole-3-acetate. Indole-3-acetaldehyde + NAD+ + H2O <=> Indole-3-acetate + NADH + H+ (R02678, EC 1.2.1.3). Catalysed by aldehyde dehydrogenase (NAD+): CGC65_02880.
  (Indol-3-yl)acetamide <=> Indole-3-acetate. (Indol-3-yl)acetamide + H2O <=> Indole-3-acetate + Ammonia (R03096, EC 3.5.1.4). Catalysed by amidase: CGC65_05220.
  3-Indoleacetonitrile <=> Indole-3-acetate. 3-Indoleacetonitrile + 2 H2O <=> Indole-3-acetate + Ammonia (R03093, EC 3.5.5.1). Catalysed by nitrilase: CGC65_10085.
  Phenylacetyl-CoA <=> Phenylacetic acid. Phenylacetyl-CoA + H2O <=> Phenylacetic acid + CoA (R09840, EC 3.1.2.-). Catalysed by acyl-CoA thioesterase: CGC65_24655.
  Formylanthranilate <=> Anthranilate. Formylanthranilate + H2O <=> Formate + Anthranilate (R00988, EC 3.5.1.9). Catalysed by arylformamidase: CGC65_27045.
  Nicotinate D-ribonucleotide <=> Nicotinate. Nicotinate D-ribonucleotide + Diphosphate + ADP + Orthophosphate <=> Nicotinate + 5-Phospho-alpha-D-ribose 1-diphosphate + ATP + H2O + H+ (R01724, EC 6.3.4.21). Catalysed by nicotinate phosphoribosyltransferase: CGC65_17950.
  Nicotinate <=> Nicotinamide. Nicotinamide + H2O <=> Nicotinate + Ammonia (R01268, EC 3.5.1.19). Catalysed by nicotinamidase/pyrazinamidase: CGC65_17520.
  Nicotinate D-ribonucleotide <=> Deamino-NAD+. Deamino-NAD+ + H2O <=> AMP + Nicotinate D-ribonucleotide (R03004, EC 3.6.1.22). Catalysed by NAD+ diphosphatase: CGC65_10850.
  Nicotinate D-ribonucleotide <=> Nicotinate D-ribonucleoside. Nicotinate D-ribonucleotide + H2O <=> Nicotinate D-ribonucleoside + Orthophosphate (R03346, EC 3.1.3.5). Catalysed by 5'-nucleotidase / UDP-sugar diphosphatase: CGC65_30535.
  Nicotinate D-ribonucleoside <=> Nicotinate. Nicotinate D-ribonucleoside + Orthophosphate <=> Nicotinate + alpha-D-Ribose 1-phosphate + H+ (R02295, EC 2.4.2.1). Catalysed by purine-nucleoside phosphorylase: CGC65_28495; purine-nucleoside phosphorylase: deoD.
  NAD+ <=> NADP+. ATP + NAD+ <=> ADP + NADP+ (R00104, EC 2.7.1.23). Catalysed by NAD+ kinase: CGC65_20880.
  NAD+ <=> Nicotinamide. NAD+ + Histone N6-acetyl-L-lysine + H2O <=> Nicotinamide + Histone-L-lysine + O-Acetyl-ADP-ribose + H+ (R10633, EC 2.3.1.286). Catalysed by NAD-dependent protein deacetylase/lipoamidase: CGC65_03145, CGC65_06595, CGC65_17955.
  NAD+ <=> Nicotinamide. NAD+ + Protein N6-acetyl-L-lysine + H2O <=> Nicotinamide + Protein lysine + O-Acetyl-ADP-ribose + H+ (R10634, EC 2.3.1.286). Catalysed by NAD-dependent protein deacetylase/lipoamidase: CGC65_03145, CGC65_06595, CGC65_17955.
  dGDP <=> dGTP. dGTP + Pyruvate <=> dGDP + Phosphoenolpyruvate (R01858, EC 2.7.1.40). Catalysed by pyruvate kinase: pyk.
  dGDP <=> dGMP. ATP + dGMP <=> ADP + dGDP (R02090, EC 2.7.4.8). Catalysed by guanylate kinase: CGC65_00190, CGC65_14040.
  dCDP <=> dCMP. ATP + dCMP <=> ADP + dCDP (R01665, EC 2.7.4.25). Catalysed by CMP/dCMP kinase: CGC65_08495, CGC65_12790.
  L-Alanine <=> D-Alanine (R00401, EC 5.1.1.1). Catalysed by alanine racemase: alr (CGC65_04995), alr (CGC65_12685), alr (CGC65_13420), alr (CGC65_18190).
  4-Guanidinobutanamide <=> 4-Guanidinobutanoate. 4-Guanidinobutanamide + H2O <=> 4-Guanidinobutanoate + Ammonia (R03180, EC 3.5.1.4). Catalysed by amidase: CGC65_05220.
  4-Guanidinobutanoate <=> 4-Aminobutanoate. 4-Guanidinobutanoate + H2O <=> 4-Aminobutanoate + Urea (R01990, EC 3.5.3.7). Catalysed by guanidinobutyrase: speB (CGC65_05480).
  L-Arginine <=> D-Arginine (R00567, EC 5.1.1.10). Catalysed by amino-acid racemase: CGC65_17295.
  D-Arginine <=> 5-Guanidino-2-oxopentanoate. D-Arginine + 2-Oxo acid <=> 5-Guanidino-2-oxopentanoate + D-Amino acid (R02924, EC 2.6.1.21). Catalysed by D-alanine transaminase: CGC65_21990.
  Indole <=> L-Tryptophan. L-Serine + Indole <=> L-Tryptophan + H2O (R00674, EC 4.2.1.20). Catalysed by tryptophan synthase alpha chain: CGC65_02350; tryptophan synthase beta chain: trpB; tryptophan synthase beta chain: trpB.
  Pyridoxamine phosphate <=> Pyridoxamine. ATP + Pyridoxamine <=> ADP + Pyridoxamine phosphate (R02493, EC 2.7.1.35). Catalysed by pyridoxine kinase: CGC65_16725.
  D-Gluconic acid <=> D-Glucono-1,5-lactone. D-Glucono-1,5-lactone + H2O <=> D-Gluconic acid (R01519, EC 3.1.1.17). Catalysed by gluconolactonase: CGC65_12645.
  D-Glucono-1,5-lactone <=> beta-D-Glucose. beta-D-Glucose + NAD+ <=> D-Glucono-1,5-lactone + NADH + H+ (R01520, EC 1.1.1.47). Catalysed by glucose 1-dehydrogenase: CGC65_04115, CGC65_12635.
  D-Glucono-1,5-lactone <=> beta-D-Glucose. beta-D-Glucose + NADP+ <=> D-Glucono-1,5-lactone + NADPH + H+ (R01521, EC 1.1.1.47). Catalysed by glucose 1-dehydrogenase: CGC65_04115, CGC65_12635.
  2-Dehydro-3-deoxy-D-gluconate <=> (4S)-4,6-Dihydroxy-2,5-dioxohexanoate. 2-Dehydro-3-deoxy-D-gluconate + NAD+ <=> (4S)-4,6-Dihydroxy-2,5-dioxohexanoate + NADH + H+ (R01542, EC 1.1.1.127). Catalysed by 2-dehydro-3-deoxy-D-gluconate 5-dehydrogenase: CGC65_06530, CGC65_19440, CGC65_20145, CGC65_26390, CGC65_29135.
  O-Phospho-L-serine <=> L-Cysteine. O-Phospho-L-serine + Hydrogen sulfide <=> L-Cysteine + Orthophosphate (R07274, EC 2.5.1.47). Catalysed by cysteine synthase: cysK.
  Thymine <=> Thymidine. Thymidine + Orthophosphate <=> Thymine + 2-Deoxy-D-ribose 1-phosphate (R01570, EC 2.4.2.2). Catalysed by pyrimidine-nucleoside phosphorylase: CGC65_17780.
  dTTP <=> dTMP. dTTP + H2O <=> dTMP + Diphosphate (R11323, EC 3.6.1.-). Catalysed by nucleoside triphosphate pyrophosphatase: maf.
  Thymidine <=> dTMP. dTMP + H2O <=> Thymidine + Orthophosphate (R01569, EC 3.1.3.5). Catalysed by 5'-nucleotidase / UDP-sugar diphosphatase: CGC65_30535.
  Biotin <=> Biotinyl-5'-AMP. ATP + Biotin <=> Diphosphate + Biotinyl-5'-AMP (R01074, EC 6.3.4.15). Catalysed by BirA family transcriptional regulator, biotin operon repressor / biotin---[acetyl-CoA-carboxylase] ligase: CGC65_18085.
  Biotinyl-5'-AMP <=> Holo-[carboxylase]. Biotinyl-5'-AMP + Apo-[carboxylase] <=> AMP + Holo-[carboxylase] (R05145, EC 6.3.4.15). Catalysed by BirA family transcriptional regulator, biotin operon repressor / biotin---[acetyl-CoA-carboxylase] ligase: CGC65_18085.
  Allantoate <=> (S)-Ureidoglycine. Allantoate + H2O <=> (S)-Ureidoglycine + Ammonia + CO2 (R02423, EC 3.5.3.9). Catalysed by allantoate deiminase: CGC65_17050.
  (S)-Ureidoglycine <=> (S)-Ureidoglycolate. (S)-Ureidoglycine + H2O <=> (S)-Ureidoglycolate + Ammonia (R05554, EC 3.5.3.26). Catalysed by (S)-ureidoglycine aminohydrolase: CGC65_17080.
  (S)-Ureidoglycolate <=> Oxalureate. (S)-Ureidoglycolate + NAD+ <=> Oxalureate + NADH + H+ (R02935, EC 1.1.1.350). Catalysed by ureidoglycolate dehydrogenase (NAD+): CGC65_17075.
  (S)-Ureidoglycolate <=> Oxalureate. (S)-Ureidoglycolate + NADP+ <=> Oxalureate + NADPH + H+ (R02936, EC 1.1.1.154). Catalysed by ureidoglycolate dehydrogenase (NAD+): CGC65_17075.
  Starch <=> Dextrin. Starch <=> Dextrin + Maltose (R02112, EC 3.2.1.133). Catalysed by cyclomaltodextrinase / maltogenic alpha-amylase / neopullulanase: CGC65_01565.
  Cyclomaltodextrin <=> Maltodextrin. Cyclomaltodextrin + H2O <=> Maltodextrin (R03122, EC 3.2.1.54). Catalysed by cyclomaltodextrinase / maltogenic alpha-amylase / neopullulanase: CGC65_01565.
  Maltodextrin <=> Maltose. Maltodextrin + H2O <=> Maltose (R11262, EC 3.2.1.133). Catalysed by cyclomaltodextrinase / maltogenic alpha-amylase / neopullulanase: CGC65_01565.
  Maltose <=> D-Glucose. Maltose + H2O <=> 2 D-Glucose (R00028, EC 3.2.1.20). Catalysed by alpha-glucosidase: CGC65_01470, CGC65_29320.
  Maltose <=> D-Glucose. Amylose + n D-Glucose <=> n Maltose (R05196, EC 2.4.1.25). Catalysed by 4-alpha-glucanotransferase: malQ.
  S-Adenosyl-L-homocysteine <=> S-Inosyl-L-homocysteine. S-Adenosyl-L-homocysteine + H2O <=> S-Inosyl-L-homocysteine + Ammonia (R00193, EC 3.5.4.28). Catalysed by 5-methylthioadenosine/S-adenosylhomocysteine deaminase: CGC65_05125, CGC65_10665, CGC65_19620.
  Tetrahydrobiopterin <=> 7,8-Dihydrobiopterin. Tetrahydrobiopterin + NADP+ <=> 7,8-Dihydrobiopterin + NADPH + H+ (R11765, EC 1.5.1.3). Catalysed by dihydrofolate reductase: CGC65_08340, CGC65_08345.
  Naringenin <=> Naringenin 7-O-beta-D-glucoside. Naringenin 7-O-beta-D-glucoside + H2O <=> Naringenin + beta-D-Glucose (R13081, EC 3.2.1.21). Catalysed by beta-glucosidase: CGC65_05820; beta-glucosidase: CGC65_26170.
  N-Acetylneuraminate <=> N-Acetyl-D-mannosamine. N-Acetylneuraminate <=> N-Acetyl-D-mannosamine + Pyruvate (R01811, EC 4.1.3.3). Catalysed by N-acetylneuraminate lyase: CGC65_03385, CGC65_04275, CGC65_12465, CGC65_24010.
  (S)-4-Hydroxymandelonitrile <=> Dhurrin. Dhurrin + H2O <=> (S)-4-Hydroxymandelonitrile + beta-D-Glucose (R10035, EC 3.2.1.21). Catalysed by beta-glucosidase: CGC65_05820; beta-glucosidase: CGC65_26170.
  Reduced FMN <=> Prenylated FMNH2. Dimethylallyl phosphate + Reduced FMN <=> Prenylated FMNH2 + Orthophosphate (R11225, EC 2.5.1.129). Catalysed by flavin prenyltransferase: CGC65_10680, CGC65_18505.
  L-Ribulose 5-phosphate <=> L-Ribulose. ATP + L-Ribulose <=> ADP + L-Ribulose 5-phosphate (R02439, EC 2.7.1.16). Catalysed by L-ribulokinase: CGC65_03755.
  Methylamine <=> N-Methyl-L-glutamate. Methylamine + L-Glutamate <=> Ammonia + N-Methyl-L-glutamate (R01586, EC 2.1.1.21). Catalysed by methylamine---glutamate N-methyltransferase subunit C: CGC65_22055.
  Trimethylamine <=> Betaine. Acetyl phosphate + Trimethylamine + Thioredoxin disulfide + H2O <=> Betaine + Orthophosphate + Thioredoxin (R07228, EC 1.21.4.4). Catalysed by glycine/sarcosine/betaine reductase complex component C subunit alpha: CGC65_00235; glycine/sarcosine/betaine reductase complex component C subunit beta: CGC65_00230; betaine reductase complex component B subunit alpha: CGC65_12375, CGC65_27505.
  Molybdoenzyme molybdenum cofactor <=> Guanylyl molybdenum cofactor. Molybdoenzyme molybdenum cofactor + GTP <=> Guanylyl molybdenum cofactor + Diphosphate (R11581, EC 2.7.7.77). Catalysed by molybdopterin-guanine dinucleotide biosynthesis protein: mobB (CGC65_12310).
  Molybdoenzyme molybdenum cofactor <=> Cytidylyl molybdenum cofactor. Molybdoenzyme molybdenum cofactor + CTP <=> Cytidylyl molybdenum cofactor + Diphosphate (R11582, EC 2.7.7.76). Catalysed by molybdenum cofactor cytidylyltransferase: CGC65_20270, CGC65_20325, CGC65_20375.
  Propanoate <=> Propanoyl-CoA. Acetyl-CoA + Propanoate <=> Acetate + Propanoyl-CoA (R00928, EC 2.8.3.1). Catalysed by propionate CoA-transferase: CGC65_20155, CGC65_20335, CGC65_24790.
  Propanoate <=> Propanoyl phosphate. ATP + Propanoate <=> ADP + Propanoyl phosphate (R01353, EC 2.7.2.1). Catalysed by acetate kinase: CGC65_15640.
  D-Tagatose 6-phosphate <=> D-Tagatose 1,6-bisphosphate. D-Tagatose 6-phosphate + ATP <=> D-Tagatose 1,6-bisphosphate + ADP (R03236, EC 2.7.1.11). Catalysed by 6-phosphofructokinase 1: pfkA; ATP-dependent phosphofructokinase / diphosphate-dependent phosphofructokinase: CGC65_00650, CGC65_12715, CGC65_12745, CGC65_21215, CGC65_25555, CGC65_25825.
  D-Tagatose 1,6-bisphosphate <=> D-Glyceraldehyde 3-phosphate. D-Tagatose 1,6-bisphosphate <=> Glycerone phosphate + D-Glyceraldehyde 3-phosphate (R01069, EC 4.1.2.40). Catalysed by tagatose 1,6-diphosphate aldolase GatY/KbaY: CGC65_25565.
  D-Tagatose 6-phosphate <=> D-Tagatose 1,6-bisphosphate. CTP + D-Tagatose 6-phosphate <=> CDP + D-Tagatose 1,6-bisphosphate (R03237, EC 2.7.1.11). Catalysed by 6-phosphofructokinase 1: pfkA.
